Glycerophospholipid metabolism in an organism or community that the file does not name (part 2 of 2)
Subsystem of E. coli iJR904 (bioasp/meneco-pp), a genome-scale metabolic model of an organism or community that the file does not name. It holds 210 reactions.
The model file names no subsystems; reactions are grouped by the subsystem or pathway that their identifiers have in BiGG, VMH, KEGG or MetaCyc, so a group may be only a fragment of its pathway.

110. Phospholipase A2 (phosphatidate, n-C16:0) (periplasm) (PLIPA2A160pp), EC 3.1.1.4
   H2O + 1,2-dihexadecanoyl-sn-glycerol 3-phosphate => 1-hexadecanoyl-sn-glycerol 3-phosphate + Hexadecanoate (n-C16:0) + H+  (periplasm)

111. Lysophospholipase L1 (2-acylglycerophosphotidate, n-C16:0) (periplasm) (LPLIPAL1A160pp), EC 3.1.1.5
   1-hexadecanoyl-sn-glycerol 3-phosphate + H2O => Hexadecanoate (n-C16:0) + Glycerol 3-phosphate + H+  (periplasm)

112. Apolipoprotein N-acyltransferase (phosphatidylglycerol, periplasm) (ALPATG160pp)
   Applipoprotein + Phosphatidylglycerol (dihexadecanoyl, n-C16:0) => Lipoprotein + 2-Acyl-sn-glycero-3-phosphoglycerol (n-C16:0)  (periplasm)

113. Phospholipase A1 (phosphatidylglycerol, n-C16:0) (periplasm) (PLIPA1G160pp)
   H2O + Phosphatidylglycerol (dihexadecanoyl, n-C16:0) => Hexadecanoate (n-C16:0) + 2-Acyl-sn-glycero-3-phosphoglycerol (n-C16:0) + H+  (periplasm)

114. Phospholipase A2 (phosphatidylglycerol, n-C16:0) (periplasm) (PLIPA2G160pp)
   H2O + Phosphatidylglycerol (dihexadecanoyl, n-C16:0) => Hexadecanoate (n-C16:0) + 1-Acyl-sn-glycero-3-phosphoglycerol (n-C16:0) + H+  (periplasm)

115. Lysophospholipase L1 (2-acylglycerophosphoglycerol, n-C16:0) (periplasm) (LPLIPAL1G160pp)
   1-Acyl-sn-glycero-3-phosphoglycerol (n-C16:0) + H2O => Hexadecanoate (n-C16:0) + H+ + Glycerophosphoglycerol  (periplasm)

116. Cardiolipin synthase (periplasmic, n-C16:1) (CLPNS161pp)
   2 Phosphatidylglycerol (dihexadec-9-enoyl, n-C16:1) <=> Cardiolipin (tetrahexadec-9-enoyl, n-C16:1) + Glycerol  (periplasm)

117. Cardiolipin hydrolase (periplasm, n-C16:1) (CLPNH161pp)
   Cardiolipin (tetrahexadec-9-enoyl, n-C16:1) + H2O => Phosphatidylglycerol (dihexadec-9-enoyl, n-C16:1) + 1,2-dihexadec-9-enoyl-sn-glycerol 3-phosphate + H+  (periplasm)

118. Phosphatidate phosphatase (periplasmic, n-C16:1) (PAPA161pp)
   H2O + 1,2-dihexadec-9-enoyl-sn-glycerol 3-phosphate => Phosphate + 1,2-Diacyl-sn-glycerol (dihexadec-9-enoyl, n-C16:1)  (periplasm)

119. Phospholipase A1 (phosphatidate, n-C16:1) (periplasm) (PLIPA1A161pp)
   H2O + 1,2-dihexadec-9-enoyl-sn-glycerol 3-phosphate => Hexadecenoate (n-C16:1) + 2-hexadec-9-enoyl-sn-glycerol 3-phosphate  (periplasm)

120. Phospholipase A2 (phosphatidate, n-C16:1) (periplasm) (PLIPA2A161pp)
   H2O + 1,2-dihexadec-9-enoyl-sn-glycerol 3-phosphate => 1-hexadec-9-enoyl-sn-glycerol 3-phosphate + Hexadecenoate (n-C16:1) + H+  (periplasm)

121. Lysophospholipase L1 (2-acylglycerophosphotidate, n-C16:1) (periplasm) (LPLIPAL1A161pp)
   1-hexadec-9-enoyl-sn-glycerol 3-phosphate + H2O => Glycerol 3-phosphate + Hexadecenoate (n-C16:1) + H+  (periplasm)

122. Phospholipase A2 (phosphatidylglycerol, n-C16:1) (periplasm) (PLIPA2G161pp)
   H2O + Phosphatidylglycerol (dihexadec-9-enoyl, n-C16:1) => 1-Acyl-sn-glycero-3-phosphoglycerol (n-C16:1) + Hexadecenoate (n-C16:1) + H+  (periplasm)

123. Lysophospholipase L1 (2-acylglycerophosphoglycerol, n-C16:1) (periplasm) (LPLIPAL1G161pp)
   1-Acyl-sn-glycero-3-phosphoglycerol (n-C16:1) + H2O => Hexadecenoate (n-C16:1) + H+ + Glycerophosphoglycerol  (periplasm)

124. Cardiolipin synthase (periplasmic, n-C18:0) (CLPNS180pp)
   2 Phosphatidylglycerol (dioctadecanoyl, n-C18:0) <=> Glycerol + Cardiolipin (tetraoctadecanoyl, n-C18:0)  (periplasm)

125. Cardiolipin hydrolase (periplasm, n-C18:0) (CLPNH180pp)
   Cardiolipin (tetraoctadecanoyl, n-C18:0) + H2O => Phosphatidylglycerol (dioctadecanoyl, n-C18:0) + 1,2-dioctadecanoyl-sn-glycerol 3-phosphate + H+  (periplasm)

126. Phosphatidate phosphatase (periplasmic, n-C18:0) (PAPA180pp)
   H2O + 1,2-dioctadecanoyl-sn-glycerol 3-phosphate => Phosphate + 1,2-Diacyl-sn-glycerol (dioctadecanoyl, n-C18:0)  (periplasm)

127. Phospholipase A1 (phosphatidate, n-C18:0) (periplasm) (PLIPA1A180pp), EC 3.1.1.32
   H2O + 1,2-dioctadecanoyl-sn-glycerol 3-phosphate => 2-octadecanoyl-sn-glycerol 3-phosphate + Octadecanoate (n-C18:0)  (periplasm)

128. Phospholipase A2 (phosphatidate, n-C18:0) (periplasm) (PLIPA2A180pp), EC 3.1.1.4
   H2O + 1,2-dioctadecanoyl-sn-glycerol 3-phosphate => 1-octadecanoyl-sn-glycerol 3-phosphate + Octadecanoate (n-C18:0) + H+  (periplasm)

129. Lysophospholipase L1 (2-acylglycerophosphotidate, n-C18:0) (periplasm) (LPLIPAL1A180pp), EC 3.1.1.5
   1-octadecanoyl-sn-glycerol 3-phosphate + H2O => Glycerol 3-phosphate + Octadecanoate (n-C18:0) + H+  (periplasm)

130. Phospholipase A1 (phosphatidylglycerol, n-C18:0) (periplasm) (PLIPA1G180pp)
   H2O + Phosphatidylglycerol (dioctadecanoyl, n-C18:0) => 2-Acyl-sn-glycero-3-phosphoglycerol (n-C18:0) + Octadecanoate (n-C18:0) + H+  (periplasm)

131. Phospholipase A2 (phosphatidylglycerol, n-C18:0) (periplasm) (PLIPA2G180pp)
   H2O + Phosphatidylglycerol (dioctadecanoyl, n-C18:0) => 1-Acyl-sn-glycero-3-phosphoglycerol (n-C18:0) + Octadecanoate (n-C18:0) + H+  (periplasm)

132. Lysophospholipase L1 (2-acylglycerophosphoglycerol, n-C18:0) (periplasm) (LPLIPAL1G180pp)
   1-Acyl-sn-glycero-3-phosphoglycerol (n-C18:0) + H2O => Octadecanoate (n-C18:0) + H+ + Glycerophosphoglycerol  (periplasm)

133. Cardiolipin synthase (periplasmic, n-C18:1) (CLPNS181pp)
   2 Phosphatidylglycerol (dioctadec-11-enoyl, n-C18:1) <=> Glycerol + Cardiolipin (tetraoctadec-11-enoyl, n-C18:1)  (periplasm)

134. Cardiolipin hydrolase (periplasm, n-C18:1) (CLPNH181pp)
   Cardiolipin (tetraoctadec-11-enoyl, n-C18:1) + H2O => Phosphatidylglycerol (dioctadec-11-enoyl, n-C18:1) + 1,2-dioctadec-11-enoyl-sn-glycerol 3-phosphate + H+  (periplasm)

135. Phosphatidate phosphatase (periplasmic, n-C18:1) (PAPA181pp)
   H2O + 1,2-dioctadec-11-enoyl-sn-glycerol 3-phosphate => Phosphate + 1,2-Diacyl-sn-glycerol (dioctadec-11-enoyl, n-C18:1)  (periplasm)

136. Phospholipase A1 (phosphatidate, n-C18:1) (periplasm) (PLIPA1A181pp)
   H2O + 1,2-dioctadec-11-enoyl-sn-glycerol 3-phosphate => Octadecenoate (n-C18:1) + 2-octadec-11-enoyl-sn-glycerol 3-phosphate  (periplasm)

137. Phospholipase A2 (phosphatidate, n-C18:1) (periplasm) (PLIPA2A181pp)
   H2O + 1,2-dioctadec-11-enoyl-sn-glycerol 3-phosphate => Octadecenoate (n-C18:1) + 1-octadec-11-enoyl-sn-glycerol 3-phosphate + H+  (periplasm)

138. Lysophospholipase L1 (2-acylglycerophosphotidate, n-C18:1) (periplasm) (LPLIPAL1A181pp)
   1-octadec-11-enoyl-sn-glycerol 3-phosphate + H2O => Octadecenoate (n-C18:1) + Glycerol 3-phosphate + H+  (periplasm)

139. Phospholipase A1 (phosphatidylglycerol, n-C18:1) (periplasm) (PLIPA1G181pp)
   H2O + Phosphatidylglycerol (dioctadec-11-enoyl, n-C18:1) => Octadecenoate (n-C18:1) + H+ + 2-Acyl-sn-glycero-3-phosphoglycerol (n-C18:1)  (periplasm)

140. Phospholipase A2 (phosphatidylglycerol, n-C18:1) (periplasm) (PLIPA2G181pp)
   H2O + Phosphatidylglycerol (dioctadec-11-enoyl, n-C18:1) => Octadecenoate (n-C18:1) + H+ + 1-Acyl-sn-glycero-3-phosphoglycerol (n-C18:1)  (periplasm)

141. Lysophospholipase L1 (2-acylglycerophosphoglycerol, n-C18:1) (periplasm) (LPLIPAL1G181pp)
   1-Acyl-sn-glycero-3-phosphoglycerol (n-C18:1) + H2O => Octadecenoate (n-C18:1) + H+ + Glycerophosphoglycerol  (periplasm)

142. Lysophospholipase L2 (2-acylglycerophosphotidate, n-C12:0) (LPLIPAL2A120), EC 3.1.1.5
   2-dodecanoyl-sn-glycerol 3-phosphate + H2O => Dodecanoate (n-C12:0) + 2 H+ + Glycerol 3-phosphate  (cytosol)

143. 2-acyl-glycerophospho-ethanolamine acyltransferase (n-C12:0) (2AGPEAT120)
   2-Acyl-sn-glycero-3-phosphoethanolamine (n-C12:0) + ATP C10H12N5O13P3 + Dodecanoate (n-C12:0) => Diphosphate + AMP C10H12N5O7P + Phosphatidylethanolamine (didodecanoyl, n-C12:0)  (cytosol)

144. 2-acyl-glycerophospho-glycerol acyltransferase (n-C12:0) (2AGPGAT120)
   2-Acyl-sn-glycero-3-phosphoglycerol (n-C12:0) + ATP C10H12N5O13P3 + Dodecanoate (n-C12:0) => Phosphatidylglycerol (didodecanoyl, n-C12:0) + Diphosphate + AMP C10H12N5O7P  (cytosol)

145. Lysophospholipase L2 (acyltransferase, 2-acyl-glycerophosphoethanolamine, n-C12:0) (LPLIPAL2ATE120)
   2-Acyl-sn-glycero-3-phosphoethanolamine (n-C12:0) + Phosphatidylglycerol (didodecanoyl, n-C12:0) => Sn-Glycero-3-phosphoethanolamine + Acyl phosphatidylglycerol (n-C12:0)  (cytosol)

146. Lysophospholipase L2 (acyltransferase, 2-acyl-glycerophosphoglycerol, n-C12:0) (LPLIPAL2ATG120)
   2-Acyl-sn-glycero-3-phosphoglycerol (n-C12:0) + Phosphatidylglycerol (didodecanoyl, n-C12:0) => Glycerophosphoglycerol + Acyl phosphatidylglycerol (n-C12:0)  (cytosol)

147. Lysophospholipase L2 (2-acylglycerophosphotidate, n-C14:0) (LPLIPAL2A140), EC 3.1.1.5
   2-tetradecanoyl-sn-glycerol 3-phosphate + H2O => 2 H+ + Tetradecanoate (n-C14:0) + Glycerol 3-phosphate  (cytosol)

148. 2-acyl-glycerophospho-ethanolamine acyltransferase (n-C14:0) (2AGPEAT140)
   2-Acyl-sn-glycero-3-phosphoethanolamine (n-C14:0) + ATP C10H12N5O13P3 + Tetradecanoate (n-C14:0) => Phosphatidylethanolamine (ditetradecanoyl, n-C14:0) + Diphosphate + AMP C10H12N5O7P  (cytosol)

149. 2-acyl-glycerophospho-glycerol acyltransferase (n-C14:0) (2AGPGAT140)
   2-Acyl-sn-glycero-3-phosphoglycerol (n-C14:0) + ATP C10H12N5O13P3 + Tetradecanoate (n-C14:0) => Diphosphate + AMP C10H12N5O7P + Phosphatidylglycerol (ditetradecanoyl, n-C14:0)  (cytosol)

150. Lysophospholipase L2 (2-acylglycerophosphotidate, n-C16:0) (LPLIPAL2A160), EC 3.1.1.5
   2-hexadecanoyl-sn-glycerol 3-phosphate + H2O => 2 H+ + Hexadecanoate (n-C16:0) + Glycerol 3-phosphate  (cytosol)

151. 2-acyl-glycerophospho-ethanolamine acyltransferase (n-C16:0) (2AGPEAT160), EC 2.3.1.40
   2-Acyl-sn-glycero-3-phosphoethanolamine (n-C16:0) + ATP C10H12N5O13P3 + Hexadecanoate (n-C16:0) => Phosphatidylethanolamine (dihexadecanoyl, n-C16:0) + Diphosphate + AMP C10H12N5O7P  (cytosol)

152. 2-acyl-glycerophospho-glycerol acyltransferase (n-C16:0) (2AGPGAT160)
   2-Acyl-sn-glycero-3-phosphoglycerol (n-C16:0) + ATP C10H12N5O13P3 + Hexadecanoate (n-C16:0) => Phosphatidylglycerol (dihexadecanoyl, n-C16:0) + Diphosphate + AMP C10H12N5O7P  (cytosol)

153. Lysophospholipase L2 (2-acylglycerophosphotidate, n-C16:1) (LPLIPAL2A161)
   2-hexadec-9-enoyl-sn-glycerol 3-phosphate + H2O => 2 H+ + Hexadecenoate (n-C16:1) + Glycerol 3-phosphate  (cytosol)

154. 2-acyl-glycerophospho-ethanolamine acyltransferase (n-C16:1) (2AGPEAT161)
   2-Acyl-sn-glycero-3-phosphoethanolamine (n-C16:1) + ATP C10H12N5O13P3 + Hexadecenoate (n-C16:1) => Phosphatidylethanolamine (dihexadec-9enoyl, n-C16:1) + Diphosphate + AMP C10H12N5O7P  (cytosol)

155. 2-acyl-glycerophospho-glycerol acyltransferase (n-C16:1) (2AGPGAT161)
   2-Acyl-sn-glycero-3-phosphoglycerol (n-C16:1) + ATP C10H12N5O13P3 + Hexadecenoate (n-C16:1) => Diphosphate + AMP C10H12N5O7P + Phosphatidylglycerol (dihexadec-9-enoyl, n-C16:1)  (cytosol)

156. Lysophospholipase L2 (2-acylglycerophosphotidate, n-C18:0) (LPLIPAL2A180), EC 3.1.1.5
   2-octadecanoyl-sn-glycerol 3-phosphate + H2O => 2 H+ + Octadecanoate (n-C18:0) + Glycerol 3-phosphate  (cytosol)

157. 2-acyl-glycerophospho-ethanolamine acyltransferase (n-C18:0) (2AGPEAT180), EC 2.3.1.40
   2-Acyl-sn-glycero-3-phosphoethanolamine (n-C18:0) + ATP C10H12N5O13P3 + Octadecanoate (n-C18:0) => Phosphatidylethanolamine (dioctadecanoyl, n-C18:0) + Diphosphate + AMP C10H12N5O7P  (cytosol)

158. 2-acyl-glycerophospho-glycerol acyltransferase (n-C18:0) (2AGPGAT180)
   2-Acyl-sn-glycero-3-phosphoglycerol (n-C18:0) + ATP C10H12N5O13P3 + Octadecanoate (n-C18:0) => Phosphatidylglycerol (dioctadecanoyl, n-C18:0) + Diphosphate + AMP C10H12N5O7P  (cytosol)

159. Lysophospholipase L2 (2-acylglycerophosphotidate, n-C18:1) (LPLIPAL2A181)
   2-octadec-11-enoyl-sn-glycerol 3-phosphate + H2O => 2 H+ + Octadecenoate (n-C18:1) + Glycerol 3-phosphate  (cytosol)

160. 2-acyl-glycerophospho-ethanolamine acyltransferase (n-C18:1) (2AGPEAT181)
   2-Acyl-sn-glycero-3-phosphoethanolamine (n-C18:1) + ATP C10H12N5O13P3 + Octadecenoate (n-C18:1) => Phosphatidylethanolamine (dioctadec-11-enoyl, n-C18:1) + Diphosphate + AMP C10H12N5O7P  (cytosol)

161. 2-acyl-glycerophospho-glycerol acyltransferase (n-C18:1) (2AGPGAT181)
   2-Acyl-sn-glycero-3-phosphoglycerol (n-C18:1) + ATP C10H12N5O13P3 + Octadecenoate (n-C18:1) => Diphosphate + Phosphatidylglycerol (dioctadec-11-enoyl, n-C18:1) + AMP C10H12N5O7P  (cytosol)

162. Lysophospholipase L2 (2-acylglycerophosphoethanolamine, n-C12:0) (LPLIPAL2E120)
   2-Acyl-sn-glycero-3-phosphoethanolamine (n-C12:0) + H2O => Sn-Glycero-3-phosphoethanolamine + Dodecanoate (n-C12:0) + H+  (cytosol)

163. Lysophospholipase L2 (2-acylglycerophosphoethanolamine, n-C14:0) (LPLIPAL2E140)
   2-Acyl-sn-glycero-3-phosphoethanolamine (n-C14:0) + H2O => Sn-Glycero-3-phosphoethanolamine + H+ + Tetradecanoate (n-C14:0)  (cytosol)

164. Lysophospholipase L2 (2-acylglycerophosphoethanolamine, n-C14:1) (LPLIPAL2E141)
   2-Acyl-sn-glycero-3-phosphoethanolamine (n-C14:1) + H2O => Sn-Glycero-3-phosphoethanolamine + H+ + Tetradecenoate (n-C14:1)  (cytosol)

165. 2-acyl-glycerophospho-ethanolamine acyltransferase (n-C14:1) (2AGPEAT141)
   2-Acyl-sn-glycero-3-phosphoethanolamine (n-C14:1) + ATP C10H12N5O13P3 + Tetradecenoate (n-C14:1) => Diphosphate + AMP C10H12N5O7P + Phosphatidylethanolamine (ditetradec-7-enoyl, n-C14:1)  (cytosol)

166. 2-acyl-glycerophospho-glycerol acyltransferase (n-C14:1) (2AGPGAT141)
   2-Acyl-sn-glycero-3-phosphoglycerol (n-C14:1) + ATP C10H12N5O13P3 + Tetradecenoate (n-C14:1) => Diphosphate + AMP C10H12N5O7P + Phosphatidylglycerol (ditetradec-7-enoyl, n-C14:1)  (cytosol)

167. Lysophospholipase L2 (2-acylglycerophosphoethanolamine, n-C16:0) (LPLIPAL2E160), EC 3.1.1.5
   2-Acyl-sn-glycero-3-phosphoethanolamine (n-C16:0) + H2O => Sn-Glycero-3-phosphoethanolamine + H+ + Hexadecanoate (n-C16:0)  (cytosol)

168. Lysophospholipase L2 (2-acylglycerophosphoethanolamine, n-C16:1) (LPLIPAL2E161)
   2-Acyl-sn-glycero-3-phosphoethanolamine (n-C16:1) + H2O => Sn-Glycero-3-phosphoethanolamine + H+ + Hexadecenoate (n-C16:1)  (cytosol)

169. Lysophospholipase L2 (2-acylglycerophosphoethanolamine, n-C18:0) (LPLIPAL2E180), EC 3.1.1.5
   2-Acyl-sn-glycero-3-phosphoethanolamine (n-C18:0) + H2O => Sn-Glycero-3-phosphoethanolamine + H+ + Octadecanoate (n-C18:0)  (cytosol)

170. Lysophospholipase L2 (2-acylglycerophosphoglycerol, n-C12:0) (LPLIPAL2G120)
   2-Acyl-sn-glycero-3-phosphoglycerol (n-C12:0) + H2O => Dodecanoate (n-C12:0) + H+ + Glycerophosphoglycerol  (cytosol)

171. Lysophospholipase L2 (2-acylglycerophosphoglycerol, n-C14:1) (LPLIPAL2G141)
   2-Acyl-sn-glycero-3-phosphoglycerol (n-C14:1) + H2O => H+ + Glycerophosphoglycerol + Tetradecenoate (n-C14:1)  (cytosol)

172. Lysophospholipase L2 (2-acylglycerophosphoglycerol, n-C16:0) (LPLIPAL2G160)
   2-Acyl-sn-glycero-3-phosphoglycerol (n-C16:0) + H2O => H+ + Glycerophosphoglycerol + Hexadecanoate (n-C16:0)  (cytosol)

173. Lysophospholipase L2 (2-acylglycerophosphoglycerol, n-C16:1) (LPLIPAL2G161)
   2-Acyl-sn-glycero-3-phosphoglycerol (n-C16:1) + H2O => H+ + Hexadecenoate (n-C16:1) + Glycerophosphoglycerol  (cytosol)

174. Lysophospholipase L2 (2-acylglycerophosphoglycerol, n-C18:0) (LPLIPAL2G180)
   2-Acyl-sn-glycero-3-phosphoglycerol (n-C18:0) + H2O => H+ + Octadecanoate (n-C18:0) + Glycerophosphoglycerol  (cytosol)

175. Lysophospholipase L2 (2-acylglycerophosphoglycerol, n-C18:1) (LPLIPAL2G181)
   2-Acyl-sn-glycero-3-phosphoglycerol (n-C18:1) + H2O => H+ + Glycerophosphoglycerol + Octadecenoate (n-C18:1)  (cytosol)

176. Phosphatidylglycerol phosphate phosphatase (periplasm, n-C14:0) (PGPP120pp), EC 3.1.3.27
   H2O + Phosphatidylglycerophosphate (didodecanoyl, n-C12:0) => Phosphatidylglycerol (didodecanoyl, n-C12:0) + Phosphate  (periplasm)

177. Phosphatidylglycerol phosphate phosphatase (periplasm, n-C14:0) (PGPP140pp)
   H2O + Phosphatidylglycerophosphate (ditetradecanoyl, n-C14:0) => Phosphatidylglycerol (ditetradecanoyl, n-C14:0) + Phosphate  (periplasm)

178. Phosphatidylglycerol phosphate phosphatase (periplasm, n-C14:1) (PGPP141pp)
   H2O + Phosphatidylglycerophosphate (ditetradec-7-enoyl, n-C14:1) => Phosphatidylglycerol (ditetradec-7-enoyl, n-C14:1) + Phosphate  (periplasm)

179. Phosphatidylglycerol phosphate phosphatase (periplasm, n-C16:1) (PGPP161pp), EC 3.1.3.27
   H2O + Phosphatidylglycerophosphate (dihexadec-9-enoyl, n-C16:1) => Phosphatidylglycerol (dihexadec-9-enoyl, n-C16:1) + Phosphate  (periplasm)

180. Phosphatidylglycerol phosphate phosphatase (periplasm, n-C18:0) (PGPP180pp), EC 3.1.3.27
   H2O + Phosphatidylglycerophosphate (dioctadecanoyl, n-C18:0) => Phosphate + Phosphatidylglycerol (dioctadecanoyl, n-C18:0)  (periplasm)

181. Phosphatidylglycerol phosphate phosphatase (periplasm, n-C18:1) (PGPP181pp), EC 3.1.3.27
   H2O + Phosphatidylglycerophosphate (dioctadec-11-enoyl, n-C18:1) => Phosphatidylglycerol (dioctadec-11-enoyl, n-C18:1) + Phosphate  (periplasm)

182. Phospholipase A1 (phosphatidylethanolamine, n-C12:0) (periplasm) (PLIPA1E120pp)
   H2O + Phosphatidylethanolamine (didodecanoyl, n-C12:0) => Dodecanoate (n-C12:0) + 2-Acyl-sn-glycero-3-phosphoethanolamine (n-C12:0) + H+  (periplasm)

183. Phospholipase A1 (phosphatidylethanolamine, n-C14:0) (periplasm) (PLIPA1E140pp)
   H2O + Phosphatidylethanolamine (ditetradecanoyl, n-C14:0) => Tetradecanoate (n-C14:0) + 2-Acyl-sn-glycero-3-phosphoethanolamine (n-C14:0) + H+  (periplasm)

184. Phospholipase A1 (phosphatidylethanolamine, n-C14:1) (periplasm) (PLIPA1E141pp)
   H2O + Phosphatidylethanolamine (ditetradec-7-enoyl, n-C14:1) => Tetradecenoate (n-C14:1) + 2-Acyl-sn-glycero-3-phosphoethanolamine (n-C14:1) + H+  (periplasm)

185. Phospholipase A1 (phosphatidylethanolamine, n-C16:0) (periplasm) (PLIPA1E160pp), EC 3.1.1.32
   H2O + Phosphatidylethanolamine (dihexadecanoyl, n-C16:0) => 2-Acyl-sn-glycero-3-phosphoethanolamine (n-C16:0) + Hexadecanoate (n-C16:0) + H+  (periplasm)

186. Phospholipase A1 (phosphatidylethanolamine, n-C16:1) (periplasm) (PLIPA1E161pp)
   H2O + Phosphatidylethanolamine (dihexadec-9enoyl, n-C16:1) => 2-Acyl-sn-glycero-3-phosphoethanolamine (n-C16:1) + Hexadecenoate (n-C16:1) + H+  (periplasm)

187. Phospholipase A1 (phosphatidylethanolamine, n-C18:0) (periplasm) (PLIPA1E180pp), EC 3.1.1.32
   H2O + Phosphatidylethanolamine (dioctadecanoyl, n-C18:0) => 2-Acyl-sn-glycero-3-phosphoethanolamine (n-C18:0) + Octadecanoate (n-C18:0) + H+  (periplasm)

188. Phospholipase A1 (phosphatidylethanolamine, n-C18:1) (periplasm) (PLIPA1E181pp)
   H2O + Phosphatidylethanolamine (dioctadec-11-enoyl, n-C18:1) => Octadecenoate (n-C18:1) + 2-Acyl-sn-glycero-3-phosphoethanolamine (n-C18:1) + H+  (periplasm)

189. Phospholipase A2 (phosphatidylethanolamine, n-C12:0) (periplasm) (PLIPA2E120pp)
   H2O + Phosphatidylethanolamine (didodecanoyl, n-C12:0) => Dodecanoate (n-C12:0) + 1-Acyl-sn-glycero-3-phosphoethanolamine (n-C12:0) + H+  (periplasm)

190. Lysophospholipase L1 (2-acylglycerophosphoethanolamine, n-C12:0) (periplasm) (LPLIPAL1E120pp)
   1-Acyl-sn-glycero-3-phosphoethanolamine (n-C12:0) + H2O => Dodecanoate (n-C12:0) + H+ + Sn-Glycero-3-phosphoethanolamine  (periplasm)

191. Glycerophosphodiester phosphodiesterase (Glycerophosphoethanolamine) (GPDDA2pp), EC 3.1.4.2, 3.1.4.46
   Sn-Glycero-3-phosphoethanolamine + H2O => Ethanolamine + Glycerol 3-phosphate + H+  (periplasm)

192. Phospholipase A2 (phosphatidylethanolamine, n-C14:0) (periplasm) (PLIPA2E140pp)
   H2O + Phosphatidylethanolamine (ditetradecanoyl, n-C14:0) => Tetradecanoate (n-C14:0) + 1-Acyl-sn-glycero-3-phosphoethanolamine (n-C14:0) + H+  (periplasm)

193. Lysophospholipase L1 (2-acylglycerophosphoethanolamine, n-C14:0) (periplasm) (LPLIPAL1E140pp)
   1-Acyl-sn-glycero-3-phosphoethanolamine (n-C14:0) + H2O => Tetradecanoate (n-C14:0) + H+ + Sn-Glycero-3-phosphoethanolamine  (periplasm)

194. Phospholipase A2 (phosphatidylethanolamine, n-C14:1) (periplasm) (PLIPA2E141pp)
   H2O + Phosphatidylethanolamine (ditetradec-7-enoyl, n-C14:1) => 1-Acyl-sn-glycero-3-phosphoethanolamine (n-C14:1) + Tetradecenoate (n-C14:1) + H+  (periplasm)

195. Lysophospholipase L1 (2-acylglycerophosphoethanolamine, n-C14:1) (periplasm) (LPLIPAL1E141pp)
   1-Acyl-sn-glycero-3-phosphoethanolamine (n-C14:1) + H2O => Tetradecenoate (n-C14:1) + H+ + Sn-Glycero-3-phosphoethanolamine  (periplasm)

196. Phospholipase A2 (phosphatidylethanolamine, n-C16:0) (periplasm) (PLIPA2E160pp)
   H2O + Phosphatidylethanolamine (dihexadecanoyl, n-C16:0) => Hexadecanoate (n-C16:0) + 1-Acyl-sn-glycero-3-phosphoethanolamine (n-C16:0) + H+  (periplasm)

197. Lysophospholipase L1 (2-acylglycerophosphoethanolamine, n-C16:0) (periplasm) (LPLIPAL1E160pp)
   1-Acyl-sn-glycero-3-phosphoethanolamine (n-C16:0) + H2O => Hexadecanoate (n-C16:0) + H+ + Sn-Glycero-3-phosphoethanolamine  (periplasm)

198. Phospholipase A2 (phosphatidylethanolamine, n-C16:1) (periplasm) (PLIPA2E161pp)
   H2O + Phosphatidylethanolamine (dihexadec-9enoyl, n-C16:1) => 1-Acyl-sn-glycero-3-phosphoethanolamine (n-C16:1) + Hexadecenoate (n-C16:1) + H+  (periplasm)

199. Lysophospholipase L1 (2-acylglycerophosphoethanolamine, n-C16:1) (periplasm) (LPLIPAL1E161pp)
   1-Acyl-sn-glycero-3-phosphoethanolamine (n-C16:1) + H2O => Hexadecenoate (n-C16:1) + H+ + Sn-Glycero-3-phosphoethanolamine  (periplasm)

200. Phospholipase A2 (phosphatidylethanolamine, n-C18:0) (periplasm) (PLIPA2E180pp)
   H2O + Phosphatidylethanolamine (dioctadecanoyl, n-C18:0) => 1-Acyl-sn-glycero-3-phosphoethanolamine (n-C18:0) + Octadecanoate (n-C18:0) + H+  (periplasm)

201. Lysophospholipase L1 (2-acylglycerophosphoethanolamine, n-C18:0) (periplasm) (LPLIPAL1E180pp)
   1-Acyl-sn-glycero-3-phosphoethanolamine (n-C18:0) + H2O => Octadecanoate (n-C18:0) + H+ + Sn-Glycero-3-phosphoethanolamine  (periplasm)

202. Phospholipase A2 (phosphatidylethanolamine, n-C18:1) (periplasm) (PLIPA2E181pp)
   H2O + Phosphatidylethanolamine (dioctadec-11-enoyl, n-C18:1) => Octadecenoate (n-C18:1) + 1-Acyl-sn-glycero-3-phosphoethanolamine (n-C18:1) + H+  (periplasm)

203. Lysophospholipase L1 (2-acylglycerophosphoethanolamine, n-C18:1) (periplasm) (LPLIPAL1E181pp)
   1-Acyl-sn-glycero-3-phosphoethanolamine (n-C18:1) + H2O => Octadecenoate (n-C18:1) + H+ + Sn-Glycero-3-phosphoethanolamine  (periplasm)

204. CDP-Diacylglycerol pyrophostatase (n-C16:1) (CDAPPA161), EC 3.6.1.26
   CDP-1,2-dihexadec-9-enoylglycerol + H2O => 2 H+ + 1,2-dihexadec-9-enoyl-sn-glycerol 3-phosphate + CMP C9H12N3O8P  (cytosol)

205. CDP-diacylglycerol synthetase (n-C16:1) (DASYN161), EC 2.7.7.41
   CTP C9H12N3O14P3 + H+ + 1,2-dihexadec-9-enoyl-sn-glycerol 3-phosphate => CDP-1,2-dihexadec-9-enoylglycerol + Diphosphate  (cytosol)

206. Phosphatidate phosphatase (n-C16:1) (PAPA161)
   H2O + 1,2-dihexadec-9-enoyl-sn-glycerol 3-phosphate => 1,2-Diacyl-sn-glycerol (dihexadec-9-enoyl, n-C16:1) + Phosphate  (cytosol)

207. Diacylglycerol kinase (n-C16:1) (DAGK161)
   1,2-Diacyl-sn-glycerol (dihexadec-9-enoyl, n-C16:1) + ATP C10H12N5O13P3 => ADP C10H12N5O10P2 + H+ + 1,2-dihexadec-9-enoyl-sn-glycerol 3-phosphate  (cytosol)

208. Diacylglycerol kinase (n-C12:0) (DAGK120)
   1,2-Diacyl-sn-glycerol (didodecanoyl, n-C12:0) + ATP C10H12N5O13P3 => ADP C10H12N5O10P2 + H+ + 1,2-didodecanoyl-sn-glycerol 3-phosphate  (cytosol)

209. CDP-diacylglycerol synthetase (n-C12:0) (DASYN120), EC 2.7.7.41
   CTP C9H12N3O14P3 + H+ + 1,2-didodecanoyl-sn-glycerol 3-phosphate => CDP-1,2-didodecanoylglycerol + Diphosphate  (cytosol)

210. Phosphatidate phosphatase (n-C12:0) (PAPA120)
   H2O + 1,2-didodecanoyl-sn-glycerol 3-phosphate => 1,2-Diacyl-sn-glycerol (didodecanoyl, n-C12:0) + Phosphate  (cytosol)